One subsystem of Lactobacillus reuteri I5007 (Tjmoutinho/Lactobacillus), a genome-scale metabolic model of Limosilactobacillus reuteri I5007: 11 reactions and 13 genes.
The model file names no subsystems; reactions are grouped by the subsystem or pathway that their identifiers have in BiGG, VMH, KEGG or MetaCyc, so a group may be only a fragment of its pathway.

- ATP + L-Aspartate <-> ADP + 4-Phospho-L-aspartate in the cytosol. ATP:L-aspartate 4-phosphotransferase (EC 2.7.2.4), encoded by 1340495_._3_._peg_._1297.
- NADPH + H+ + 4-Phospho-L-aspartate -> NADP + Phosphate + L-Aspartate4-semialdehyde in the cytosol. L-Aspartate-4-semialdehyde:NADP+ oxidoreductase (phosphorylating) (EC 1.2.1.11), encoded by 1340495_._3_._peg_._1290 or 1340495_._3_._peg_._1290.
- ATP + Glycerate <-> ADP + H+ + 3-Phosphoglycerate in the cytosol. ATP:(R)-glycerate 3-phosphotransferase (EC 2.7.1.31), encoded by 1340495_._3_._peg_._1286.
- NADP + Choline <-> NADPH + H+ + Betaine aldehyde in the cytosol. rxn12191 (EC 1.1.1.-, 1.1.1.1), encoded by 1340495_._3_._peg_._1619 or 1340495_._3_._peg_._2020 or 1340495_._3_._peg_._429 or 1340495_._3_._peg_._478.
- NAD + Choline <-> NADH + H+ + Betaine aldehyde in the cytosol. choline dehydrogenase (EC 1.1.1.1), encoded by 1340495_._3_._peg_._1619 or 1340495_._3_._peg_._2020 or 1340495_._3_._peg_._429 or 1340495_._3_._peg_._478.
- H2O + Cystathionine -> NH3 + L-Cysteine + 2-Oxobutyrate in the cytosol. L-cystathionine cysteine-lyase (deaminating; 2-oxobutanoate-forming) (EC 4.4.1.1), encoded by 1340495_._3_._peg_._1649.
- L-Serine + H+ + H2S <-> H2O + L-Cysteine in the cytosol. L-serine hydro-lyase (adding hydrogen sulfide, L-cysteine-forming) (EC 4.2.1.22), encoded by 1340495_._3_._peg_._408.
- Glycine + Acetaldehyde -> L-Threonine in the cytosol. L-threonine acetaldehyde-lyase (glycine-forming) (EC 4.1.2.5), no gene assigned.
- L-Serine -> NH3 + Pyruvate in the cytosol. L-serine ammonia-lyase (EC 4.2.1.13, 4.3.1.17, 4.3.1.19), encoded by 1340495_._3_._peg_._837 and 1340495_._3_._peg_._838.
- H2O + Glycine + 5-10-Methylenetetrahydrofolate <-> L-Serine + Tetrahydrofolate in the cytosol. 5,10-Methylenetetrahydrofolate:glycine hydroxymethyltransferase (EC 2.1.2.1), encoded by 1340495_._3_._peg_._1465.
- Tetrahydrofolate + S-Aminomethyldihydrolipoylprotein -> NH3 + 5-10-Methylenetetrahydrofolate + Dihydrolipolprotein in the cytosol. S-aminomethyldihydrolipoylprotein:(6S)-tetrahydrofolate aminomethyltransferase (ammonia-forming) (EC 2.1.2.10), encoded by 1340495_._3_._peg_._1817.

Subsystem: Glycine, serine and threonine metabolism